4-hydroxyphenylpyruvate biosynthesis in an organism or community that the file does not name
Subsystem of GCA_014131695.1 (dienerlab/2026_strain_course), a genome-scale metabolic model of an organism or community that the file does not name. It holds 12 reactions and 2 genes.

reaction | equation | compartment | EC | gene rule | PMID
methionine aminotransferase | L-Tyrosine + 4-methylthio 2-oxobutyrate ⇌ L-Methionine + p-hydroxyphenylpyruvate | cytosol | 2.6.1.1, 2.6.1.57, 2.6.1.5, 2.6.1.27 | CP036346_1_2566 or CP036346_1_834 | -
2-keto-4-methylthiobutyrate transamination | L-Glutamate + 4-methylthio 2-oxobutyrate ⇌ 2-Oxoglutarate + L-Methionine | cytosol | 2.6.1.1, 2.6.1.57, 2.6.1.27 | CP036346_1_2566 or CP036346_1_834 | -
L-Aspartate:2-oxoglutarate aminotransferase | 2-Oxoglutarate + L-Aspartate ⇌ L-Glutamate + Oxaloacetate | cytosol | 2.6.1.1, 2.6.1.57, 2.6.1.27 | CP036346_1_2566 or CP036346_1_834 | -
L-Tryptophan:2-oxoglutarate aminotransferase | 2-Oxoglutarate + L-Tryptophan ⇌ L-Glutamate + Indolepyruvate | cytosol | 2.6.1.1, 2.6.1.57, 2.6.1.27 | CP036346_1_2566 or CP036346_1_834 | -
L-Phenylalanine:2-oxoglutarate aminotransferase | 2-Oxoglutarate + L-Phenylalanine ⇌ L-Glutamate + Phenylpyruvate | cytosol | 2.6.1.1, 2.6.1.57, 2.6.1.27 | CP036346_1_2566 or CP036346_1_834 | -
L-Tyrosine:2-oxoglutarate aminotransferase | 2-Oxoglutarate + L-Tyrosine ⇌ L-Glutamate + p-hydroxyphenylpyruvate | cytosol | 2.6.1.1, 2.6.1.57, 2.6.1.27 | CP036346_1_2566 or CP036346_1_834 | -
L-Cysteine:2-oxoglutarate aminotransferase | 2-Oxoglutarate + L-Cysteine ⇌ L-Glutamate + Mercaptopyruvate | cytosol | 2.6.1.1, 2.6.1.57, 2.6.1.27 | CP036346_1_2566 or CP036346_1_834 | -
L-Cysteate:2-oxoglutarate aminotransferase | 2-Oxoglutarate + L-Cysteate ⇌ L-Glutamate + 3-Sulfopyruvate | cytosol | 2.6.1.1, 2.6.1.57, 2.6.1.27 | CP036346_1_2566 or CP036346_1_834 | -
3-Sulfino-L-alanine:2-oxoglutarate aminotransferase | 2-Oxoglutarate + 3-Sulfinoalanine ⇌ L-Glutamate + 3-Sulfinopyruvate | cytosol | 2.6.1.1, 2.6.1.57, 2.6.1.27 | CP036346_1_2566 or CP036346_1_834 | -
5-Hydroxy-L-tryptophan:2-oxoglutarate aminotransferase | 2-Oxoglutarate + 5-Hydroxy-L-tryptophan ⇌ L-Glutamate + 5-Hydroxyindolepyruvate | cytosol | 2.6.1.1, 2.6.1.57, 2.6.1.27 | CP036346_1_2566 or CP036346_1_834 | -
L-erythro-4-Hydroxyglutamate:2-oxoglutarate aminotransferase | 2-Oxoglutarate + (2S,4R)-2-amino-4-hydroxypentanedioate ⇌ L-Glutamate + (2R)-2-hydroxy-4-oxopentanedioate | cytosol | 2.6.1.1, 2.6.1.57, 2.6.1.27 | CP036346_1_2566 or CP036346_1_834 | -
L-arogenate:2-oxoglutarate aminotransferase | Oxaloacetate + Pretyrosine ⇌ L-Aspartate + Prephenate | cytosol | 2.6.1.1, 2.6.1.57, 2.6.1.27 | CP036346_1_2566 or CP036346_1_834 | -

Genes: CP036346_1_2566, CP036346_1_834